Tetracycline biosynthesis in Synechococcus sp. (strain CC9605)
Subsystem of Path2Models BMID000000140569, a genome-scale metabolic model of Synechococcus sp. (strain CC9605). It holds 1 reaction and 4 genes.
The model assigns no subsystems; reactions are grouped by the KEGG pathway of their KEGG reaction, so a group may be only a fragment of its pathway. Arrows are two-way because the pipeline did not curate directions.

1. Acetyl-CoA:carbon-dioxide ligase (ADP-forming), EC 6.4.1.2
   H(+) + malonyl-CoA(5-) + ADP + phosphate <=> acetyl-CoA(4-) + ATP + bicarbonate  (intracellular)
   Genes: Syncc9605_0034 or Syncc9605_0730 or Syncc9605_1860 or Syncc9605_2259
   KEGG R00742